A KEGG organism pathway
Organism: Sinorhizobium sp. RAC02 (Prokaryotes > Bacteria > Alphaproteobacteria > Sinorhizobium)
Projected from a reference pathway through KEGG orthologs, so not all of it need apply to this organism.

Reaction sequence 1 (genes listed for only part of it):
(1) L-Glutamate => 4-Aminobutanoate. Reaction R00261. No gene is listed for this step.
(2) 4-Aminobutanoate <=> Succinate semialdehyde. 4-Aminobutanoate + 2-Oxoglutarate <=> Succinate semialdehyde + L-Glutamate (R01648, EC 2.6.1.19). Catalysed by 4-aminobutyrate aminotransferase: gabT (BSY16_4416), BSY16_5958, gabT (BSY16_4780). Alternatively: 4-Aminobutanoate + Pyruvate <=> Succinate semialdehyde + L-Alanine (R10178, EC 2.6.1.96). Catalysed by 4-aminobutyrate---pyruvate transaminase: BSY16_4291.
(3) Succinate semialdehyde => Succinate. Succinate semialdehyde + NAD+ + H2O <=> Succinate + NADH + H+ (R00713, EC 1.2.1.16, 1.2.1.24). Catalysed by succinate-semialdehyde dehydrogenase / glutarate-semialdehyde dehydrogenase: BSY16_6001, BSY16_3158, BSY16_5691, BSY16_4303, BSY16_4415, BSY16_5220, BSY16_4781; succinate-semialdehyde dehydrogenase: BSY16_5573. Alternatively: Succinate semialdehyde + NADP+ + H2O <=> Succinate + NADPH + H+ (R00714, EC 1.2.1.16, 1.2.1.79). Catalysed by succinate-semialdehyde dehydrogenase / glutarate-semialdehyde dehydrogenase: BSY16_6001, BSY16_3158, BSY16_5691, BSY16_4303, BSY16_4415, BSY16_5220, BSY16_4781; succinate-semialdehyde dehydrogenase: BSY16_5573.

Further reactions:
L-Glutamate <=> Ammonia + 2-Oxoglutarate. L-Glutamate + NAD+ + H2O <=> 2-Oxoglutarate + Ammonia + NADH + H+ (R00243, EC 1.4.1.2). Catalysed by glutamate dehydrogenase: BSY16_3193.
L-Glutamate <=> Ammonia + 2-Oxoglutarate. L-Glutamate + NADP+ + H2O <=> 2-Oxoglutarate + Ammonia + NADPH + H+ (R00248, EC 1.4.1.13, 1.4.1.4). Catalysed by glutamate dehydrogenase (NADP+): BSY16_4817; glutamate synthase (NADPH) large chain: BSY16_3864; glutamate synthase (NADPH) small chain: gltD (BSY16_3865).
L-Glutamine + 2-Oxoglutarate => L-Glutamate. 2 L-Glutamate + NADP+ <=> L-Glutamine + 2-Oxoglutarate + NADPH + H+ (R00114, EC 1.4.1.13). Catalysed by glutamate synthase (NADPH) large chain: BSY16_3864; glutamate synthase (NADPH) small chain: gltD.
L-Glutamate => L-Glutamine. ATP + L-Glutamate + Ammonia <=> ADP + Orthophosphate + L-Glutamine (R00253, EC 6.3.1.2). Catalysed by glutamine synthetase: BSY16_3254, BSY16_4882, BSY16_4980, BSY16_4380, BSY16_5948, BSY16_2463, BSY16_577, glnA (BSY16_1220), BSY16_1824, glnT (BSY16_5797).
L-Glutamine => Ammonia + L-Glutamate. L-Glutamine + H2O <=> L-Glutamate + Ammonia (R00256, EC 3.5.1.2, 6.3.5.5). Catalysed by glutaminase: glsA (BSY16_1375); carbamoyl-phosphate synthase large subunit: carB (BSY16_410); carbamoyl-phosphate synthase small subunit: carA (BSY16_424); phosphoribosylformylglycinamidine synthase subunit PurQ / glutaminase: purQ (BSY16_1364).
L-Glutamine => Carbamoyl phosphate. 2 ATP + L-Glutamine + HCO3- + H2O <=> 2 ADP + Orthophosphate + L-Glutamate + Carbamoyl phosphate (R00575, EC 6.3.5.5). Catalysed by carbamoyl-phosphate synthase large subunit: carB; carbamoyl-phosphate synthase small subunit: carA.
L-Glutamine => D-Glucosamine 6-phosphate. L-Glutamine + D-Fructose 6-phosphate <=> L-Glutamate + D-Glucosamine 6-phosphate (R00768, EC 2.6.1.16). Catalysed by glutamine---fructose-6-phosphate transaminase (isomerizing): BSY16_654, glmS (BSY16_1124).
L-Glutamine => 5-Phosphoribosylamine. 5-Phosphoribosylamine + Diphosphate + L-Glutamate <=> L-Glutamine + 5-Phospho-alpha-D-ribose 1-diphosphate + H2O (R01072, EC 2.4.2.14). Catalysed by amidophosphoribosyltransferase: purF (BSY16_1726).
(S)-1-Pyrroline-5-carboxylate <=> L-Glutamate. (S)-1-Pyrroline-5-carboxylate + NAD+ + 2 H2O <=> L-Glutamate + NADH + H+ (R00707, EC 1.2.1.88). Catalysed by RHH-type transcriptional regulator, proline utilization regulon repressor / proline dehydrogenase / delta 1-pyrroline-5-carboxylate dehydrogenase: BSY16_484.
(S)-1-Pyrroline-5-carboxylate <=> L-Glutamate. (S)-1-Pyrroline-5-carboxylate + NADP+ + 2 H2O <=> L-Glutamate + NADPH + H+ (R00708, EC 1.2.1.88). Catalysed by RHH-type transcriptional regulator, proline utilization regulon repressor / proline dehydrogenase / delta 1-pyrroline-5-carboxylate dehydrogenase: BSY16_484.
Pyruvate => L-Alanine. L-Alanine + NAD+ + H2O <=> Pyruvate + Ammonia + NADH + H+ (R00396, EC 1.4.1.1). Catalysed by alanine dehydrogenase: ald (BSY16_947).
L-Aspartate <=> Oxaloacetate. L-Aspartate + 2-Oxoglutarate <=> Oxaloacetate + L-Glutamate (R00355, EC 2.6.1.1). Catalysed by aspartate aminotransferase: BSY16_3260, BSY16_4937, BSY16_391.
L-Aspartate => Oxaloacetate. L-Aspartate + H2O + Oxygen <=> Oxaloacetate + Ammonia + Hydrogen peroxide (R00357, EC 1.4.3.16). Catalysed by L-aspartate oxidase: nadB (BSY16_1762).
L-Aspartate => Fumarate. L-Aspartate <=> Fumarate + Ammonia (R00490, EC 4.3.1.1). Catalysed by aspartate ammonia-lyase: aspA (BSY16_4595).
L-Aspartate <=> D-Aspartate (R00491, EC 5.1.1.13). Catalysed by aspartate racemase: BSY16_723.
L-Aspartate <=> L-Asparagine. ATP + L-Aspartate + L-Glutamine + H2O <=> AMP + Diphosphate + L-Asparagine + L-Glutamate (R00578, EC 6.3.5.4). Catalysed by asparagine synthase (glutamine-hydrolysing): asnB (BSY16_5269).
L-Aspartate => N6-(1,2-Dicarboxyethyl)-AMP. GTP + IMP + L-Aspartate <=> GDP + Orthophosphate + N6-(1,2-Dicarboxyethyl)-AMP (R01135, EC 6.3.4.4). Catalysed by adenylosuccinate synthase: purA (BSY16_3956).
N6-(1,2-Dicarboxyethyl)-AMP => Fumarate. N6-(1,2-Dicarboxyethyl)-AMP <=> Fumarate + AMP (R01083, EC 4.3.2.2). Catalysed by adenylosuccinate lyase: purB (BSY16_1355).
L-Aspartate => N-Carbamoyl-L-aspartate. Carbamoyl phosphate + L-Aspartate <=> Orthophosphate + N-Carbamoyl-L-aspartate (R01397, EC 2.1.3.2). Catalysed by aspartate carbamoyltransferase catalytic subunit: pyrB (BSY16_1510).
L-Aspartate => N-(L-Arginino)succinate. ATP + L-Citrulline + L-Aspartate <=> AMP + Diphosphate + N-(L-Arginino)succinate (R01954, EC 6.3.4.5). Catalysed by argininosuccinate synthase: argG (BSY16_3252).
N-(L-Arginino)succinate => Fumarate. N-(L-Arginino)succinate <=> Fumarate + L-Arginine (R01086, EC 4.3.2.1). Catalysed by argininosuccinate lyase: argH (BSY16_3492).

Compounds on the reference map, across all species:
Ammonia; Pyruvate; L-Glutamate; 2-Oxoglutarate; Oxaloacetate; L-Alanine; Succinate; L-Aspartate; L-Glutamine; Fumarate; L-Asparagine; Citrate; Carbamoyl phosphate; Succinate semialdehyde; 4-Aminobutanoate; D-Glucosamine 6-phosphate; D-Aspartate; N-Carbamoyl-L-aspartate; 2-Oxoglutaramate; N-Acetyl-L-aspartate; 2-Oxosuccinamate; 5-Phosphoribosylamine; N-(L-Arginino)succinate; N6-(1,2-Dicarboxyethyl)-AMP; (S)-1-Pyrroline-5-carboxylate; N-Acetylaspartylglutamate; beta-Citryl-L-glutamate; N-Acetylaspartylglutamylglutamate

The pathway described above: Alanine, aspartate and glutamate metabolism - Sinorhizobium sp. RAC02
KEGG pathway six00250
Class: Metabolism > Amino acid metabolism

Related pathways:
Glycolysis / Gluconeogenesis; Citrate cycle (TCA cycle); Arginine biosynthesis; Purine metabolism; Pyrimidine metabolism; Glycine, serine and threonine metabolism; Monobactam biosynthesis; Lysine biosynthesis; Arginine and proline metabolism; Histidine metabolism; beta-Alanine metabolism; Cyanoamino acid metabolism; D-Amino acid metabolism; Glutathione metabolism; Amino sugar and nucleotide sugar metabolism; Pyruvate metabolism; Glyoxylate and dicarboxylate metabolism; Butanoate metabolism; C5-Branched dibasic acid metabolism; Nicotinate and nicotinamide metabolism; Pantothenate and CoA biosynthesis; Porphyrin metabolism; Nitrogen metabolism
